# Biotin metabolism - Bifidobacterium animalis subsp. lactis V9
KEGG pathway blv00780
Organism: Bifidobacterium animalis subsp. lactis V9 (Prokaryotes > Bacteria > Actinomycetota > Bifidobacterium)
Projected from a reference pathway through KEGG orthologs, so not all of it need apply to this organism.
Class: Metabolism > Metabolism of cofactors and vitamins

Biotin (vitamin H or vitamin B7) is the essential cofactor of biotin-dependent carboxylases, such as pyruvate carboxylase and acetyl-CoA carboxylase. Mammals cannot synthesize biotin, while in bacteria, fungi, and plants it is synthesized from pimelate thioester through different pathways. In E. coli and many organisms, pimelate thioester is derived from malonyl-ACP. The pathway starts with the methylation to malonyl-ACP methyl ester, followed by the fatty acid chain elongation cycle to form pimeloyl-ACP methyl ester, which is then demethylated to form pimeloyl-ACP. Pimeloyl-ACP is converted to biotin through the final four steps in the biotin bicyclic ring assembly, which are conserved among biotin-producing organisms. In B. subtilis, biotin is derived from pimeloyl-ACP formed by oxidative cleavage of long-chain acyl-ACPs. Some bacteria synthesize biotin from pimeloyl-CoA derived from pimelate. Biotin is covalently attached to biotin-dependent carboxylase by biotin protein ligase, also known as holocarboxylase synthase in mammals, to form an active holocarboxylase. After degradation of the biotinylated carboxylase into biocytin, it is further degraded by biotinidase to release free biotin, which is recycled in holocarboxylase synthesis. Biotin is catabolized by beta-oxidation of the valeric acid side chain or oxidation of sulfur in the heterocyclic ring.

## Reactions
  Biotin => Biotinyl-5'-AMP. ATP + Biotin <=> Diphosphate + Biotinyl-5'-AMP (R01074, EC 6.3.4.15). Catalysed by BirA family transcriptional regulator, biotin operon repressor / biotin---[acetyl-CoA-carboxylase] ligase: BalV_0303.
  Biotinyl-5'-AMP => Holo-[carboxylase]. Biotinyl-5'-AMP + Apo-[carboxylase] <=> AMP + Holo-[carboxylase] (R05145, EC 6.3.4.15). Catalysed by BirA family transcriptional regulator, biotin operon repressor / biotin---[acetyl-CoA-carboxylase] ligase: BalV_0303.
